One subsystem of AGORA2 Lactobacillus iners LEAF 3008A a, a genome-scale metabolic model of Lactobacillus iners LEAF 3008A a, version 2.01: 4 reactions and 8 genes.
Reactions are grouped by the subsystem they have in other AGORA2 strains.

1. Adenine Phosphoribosyltransferase, EC 2.4.2.7, 2.4.2.8
   Adenine + 5-Phospho-alpha-D-ribose 1-diphosphate → AMP + Diphosphate  (cytoplasm)
   Genes: HMPREF9219_RS02590 or WP_006730727.1 or HMPREF9219_RS03920
   Rhea 16612; KEGG R00190; MetaNetX MNXR95482

2. Guanine Phosphoribosyltransferase, EC 2.4.2.22, 2.4.2.7, 2.4.2.8
   Guanine + 5-Phospho-alpha-D-ribose 1-diphosphate → GMP + Diphosphate  (cytoplasm)
   Genes: HMPREF9219_RS05190
   Rhea 25427; KEGG R01229; MetaNetX MNXR100409

3. Hypoxanthine Phosphoribosyltransferase (Hypoxanthine), EC 2.4.2.8
   Hypoxanthine + 5-Phospho-alpha-D-ribose 1-diphosphate → IMP + Diphosphate  (cytoplasm)
   Genes: HMPREF9219_RS05190
   Rhea 17976; KEGG R01132; MetaNetX MNXR100752

4. uracil phosphoribosyltransferase, EC 2.4.2.9
   5-Phospho-alpha-D-ribose 1-diphosphate + uracil → Diphosphate + UMP  (cytoplasm)
   Genes: HMPREF9219_RS00415 and (G6Z82_RS05495 or HMPREF9219_RS00415 or HMPREF9219_RS04950 or WP_006736585.1)
   KEGG R00966; MetaNetX MNXR105142

Subsystem: Nucleotide salvage pathway